Cardiolipin Biosynthesis CL(i-16:0/i-16:0/20:0/i-22:0) (PW546254)

Organism: Mus musculus
Category: Metabolic
Propagated by homology from PW466970

Summary:
Cardiolipin (CL) is an important component of the inner mitochondrial membrane where it constitutes about 20% of the total lipid composition. It is essential for the optimal function of numerous enzymes that are involved in mitochondrial energy metabolism (Wikipedia). Cardiolipin biosynthesis occurs mainly in the mitochondria, but there also exists an alternative synthesis route for CDP-diacylglycerol that takes place in the endoplasmic reticulum. This second route may supplement this pathway. All membrane-localized enzymes are coloured dark green in the image. First, dihydroxyacetone phosphate (or glycerone phosphate) from glycolysis is used by the cytosolic enzyme glycerol-3-phosphate dehydrogenase [NAD(+)] to synthesize sn-glycerol 3-phosphate. Second, the mitochondrial outer membrane enzyme glycerol-3-phosphate acyltransferase esterifies an acyl-group to the sn-1 position of sn-glycerol 3-phosphate to form 1-acyl-sn-glycerol 3-phosphate (lysophosphatidic acid or LPA). Third, the enzyme 1-acyl-sn-glycerol-3-phosphate acyltransferase converts LPA into phosphatidic acid (PA or 1,2-diacyl-sn-glycerol 3-phosphate) by esterifying an acyl-group to the sn-2 position of the glycerol backbone. PA is then transferred to the inner mitochondrial membrane to continue cardiolipin synthesis. Fourth, magnesium-dependent phosphatidate cytidylyltransferase catalyzes the conversion of PA into CDP-diacylglycerol. Fifth, CDP-diacylglycerol--glycerol-3-phosphate 3-phosphatidyltransferase synthesizes phosphatidylglycerophosphate (PGP). Sixth, phosphatidylglycerophosphatase and protein-tyrosine phosphatase dephosphorylates PGP to form phosphatidylglycerol (PG). Last, cardiolipin synthase catalyzes the synthesis of cardiolipin by transferring a phosphatidyl group from a second CDP-diacylglycerol to PG. It requires a divalent metal cation cofactor.

Reactions among these elements:
1. Dihydroxyacetone phosphate + NADH => Glycerol 3-phosphate + NAD; enzyme: Glycerol-3-phosphate dehydrogenase [NAD(+)], cytoplasmic (Gpd1)

Proteins:
Glycerol-3-phosphate dehydrogenase [NAD(+)], cytoplasmic (Gpd1, P13707); Glycerol-3-phosphate dehydrogenase [NAD(+)], cytoplasmic (Gpd1, Q5DTS5); 1-Acyl-sn-glycerol-3-phosphate acyltransferase epsilon (Agpat5, Q9D1E8); 1-acyl-sn-glycerol-3-phosphate acyltransferase epsilon (Agpat5, Q8CGN6); Phosphatidate cytidylyltransferase 2 (Cds2, Q99L43); Phosphatidate cytidylyltransferase 2 (Cds2, Q6NSU1); CDP-diacylglycerol--glycerol-3-phosphate 3-phosphatidyltransferase, mitochondrial (Pgs1, Q8BHF7); CDP-diacylglycerol--glycerol-3-phosphate 3-phosphatidyltransferase, mitochondrial (Pgs1, Q8R4R7); Phosphatidylglycerophosphatase and protein-tyrosine phosphatase 1 (Ptpmt1, Q66GT5); Phosphatidylglycerophosphatase and protein-tyrosine phosphatase 1 (Ptpmt1, Q9D622); Glycerol-3-phosphate acyltransferase; Cardiolipin synthase

Genes in the diagram:
Gpam, Crls1

Metabolites:
CDP-DG(i-16:0/i-16:0); Coenzyme A; Cytidine monophosphate; Cytidine triphosphate; Dihydroxyacetone phosphate; Glycerol 3-phosphate; Hydrogen Ion; Isohexadecanoyl-CoA; NAD; NADH; PG(16:0/16:0); Phosphate; Pyrophosphate; Water